Biosynthesis of various plant secondary metabolites - Aggregatibacter actinomycetemcomitans HK1651
KEGG pathway aah00999
Organism: Aggregatibacter actinomycetemcomitans HK1651 (Prokaryotes > Bacteria > other Gammaproteobacteria > Aggregatibacter)
The steps and any description are KEGG's general ones. This genome's genes are matched to them by orthology.
Class: Metabolism > Biosynthesis of other secondary metabolites

[Reactions]
  L-Methionine => S-Adenosyl-L-methionine. Orthophosphate + Diphosphate + S-Adenosyl-L-methionine <=> ATP + L-Methionine + H2O (R00177, EC 2.5.1.6). Catalysed by S-adenosylmethionine synthetase: CF65_00089.
  3-Dehydroshikimate => 3,5-Dehydroshikimate. 3-Dehydroshikimate + NADP+ <=> 3,5-Dehydroshikimate + NADPH + H+ (R12885, EC 1.1.1.25). Catalysed by shikimate dehydrogenase: CF65_00575, CF65_01772.
